One subsystem of filled_rev_v2_KBase_model (marichards/methanococcus), a genome-scale metabolic model of an organism or community that the file does not name: 14 reactions and 10 genes.
The model file names no subsystems; reactions are grouped by the subsystem or pathway that their identifiers have in BiGG, VMH, KEGG or MetaCyc, so a group may be only a fragment of its pathway.

1. 3-Carboxy-3-hydroxy-4-methylpentanoate 3-methyl-2-oxobutanoate-lyase, EC 2.3.3.13, 4.1.3.12
   3-Methyl-2-oxobutanoate + Acetyl-CoA + H2O → 2-Isopropylmalate + CoA + H+  (cytosol_0)
   Genes: kb|g.575.peg.1063

2. 2-Isopropylmalate hydro-lyase, EC 4.2.1.33
   2-Isopropylmalate ⇌ 2-Isopropylmaleate + H2O  (cytosol_0)
   Genes: kb|g.575.peg.136 or kb|g.575.peg.1149

3. 3-Isopropylmalate hydro-lyase, EC 4.2.1.33
   3-Isopropylmalate ⇌ 2-Isopropylmaleate + H2O  (cytosol_0)
   Genes: (kb|g.575.peg.1149) and (kb|g.575.peg.136)

4. 2 3 Dihydroxy 3 methylpentanoate hydro lyase, EC 4.2.1.9
   2,3-Dihydroxy-3-methylvalerate → 3MOP + H2O  (cytosol_0)
   Genes: kb|g.575.peg.318

5. 3-Isopropylmalate:NAD+ oxidoreductase, EC 1.1.1.85
   NAD + 3-Isopropylmalate ⇌ NADH + 2-isopropyl-3-oxosuccinate + H+  (cytosol_0)
   Genes: kb|g.575.peg.539

6. 2-Oxo-4-methyl-3-carboxypentanoate decarboxylation
   2-isopropyl-3-oxosuccinate + H+ → 4MOP + CO2  (cytosol_0)
   Genes: unknown gene

7. 2 3 Dihydroxy 3 methylpentanoate NADP oxidoreductase, EC 1.1.1.86
   NADP + 2,3-Dihydroxy-3-methylvalerate ⇌ (R)-3-Hydroxy-3-methyl-2-oxopentanoate + NADPH + H+  (cytosol_0)
   Genes: kb|g.575.peg.654

8. (S)-2-Aceto-2-hydroxybutanoate:NADP+ oxidoreductase (isomerizing), EC 1.1.1.86, 5.4.99.3
   2-Aceto-2-hydroxybutanoate ⇌ (R)-3-Hydroxy-3-methyl-2-oxopentanoate  (cytosol_0)
   Genes: kb|g.575.peg.654

9. 2 3 Dihydroxy 3 methylbutanoate NADP oxidoreductase, EC 1.1.1.86
   NADP + 2,3-Dihydroxy-isovalerate ⇌ NADPH + H+ + 2-Oxo-3-hydroxyisovalerate  (cytosol_0)
   Genes: kb|g.575.peg.654

10. Citramalate_synthase, EC 2.3.1.182
   Pyruvate + Acetyl-CoA + H2O → CoA + H+ + Citramalate  (cytosol_0)
   Genes: kb|g.575.peg.1018

11. 2 Methylmalate hydro lyase, EC 4.2.1.35
   Citramalate ⇌ H2O + Citraconate  (cytosol_0)
   Genes: kb|g.575.peg.1149

12. Isopropylmalate_isomerase
   H2O + 2 H+ + Citraconate ⇌ D-erythro-3-Methylmalate + H2  (cytosol_0)
   Genes: kb|g.575.peg.1480

13. Methylmalate_dehydrogenase, EC 1.1.1.85
   D-erythro-3-Methylmalate + NAD + H2 ⇌ 2-Oxobutyrate + NADH + 2 H+ + CO2  (cytosol_0)
   Genes: kb|g.575.peg.539

14. 2-aceto-2-hydroxybutanoate synthase, EC 2.2.1.6
   2-Oxobutyrate + Pyruvate + H+ → 2-Aceto-2-hydroxybutanoate + CO2  (cytosol_0)
   Genes: kb|g.575.peg.650 or kb|g.575.peg.651

Genes: kb|g.575.peg.1063, kb|g.575.peg.318, kb|g.575.peg.539, kb|g.575.peg.654, kb|g.575.peg.136, kb|g.575.peg.1149, kb|g.575.peg.1018, kb|g.575.peg.1480, kb|g.575.peg.650, kb|g.575.peg.651

Subsystem: Valine, leucine and isoleucine biosynthesis